Nucleotide metabolism - Blastococcus montanus
KEGG pathway bmon01232
Organism: Blastococcus montanus (Prokaryotes > Bacteria > Actinomycetota > Blastococcus)
Projected from a reference pathway through KEGG orthologs, so not all of it need apply to this organism.
Only part of this genome's gene assignments is listed here.
Class: Pathway map

Adenine ribonucleotide biosynthesis, IMP => ADP,ATP (module M00049, complete in this genome):
1) IMP => N6-(1,2-Dicarboxyethyl)-AMP. Reaction R01135.
2) N6-(1,2-Dicarboxyethyl)-AMP => AMP. N6-(1,2-Dicarboxyethyl)-AMP <=> Fumarate + AMP (R01083, EC 4.3.2.2). Catalysed by adenylosuccinate lyase: purB (ABDB74_19135).
3) AMP <=> ADP. Reaction R00127 or R00333.
4) ADP <=> ATP. ATP + NDP <=> ADP + Nucleoside triphosphate (R00331, EC 2.7.4.6). Catalysed by nucleoside-diphosphate kinase: ndk (ABDB74_06230).

Pyrimidine deoxyribonucleotide biosynthesis, UDP => dTTP (module M00938, partly present):
1) UDP <=> dUDP. Reaction R02018.
2) dUDP <=> dUTP. ATP + dUDP <=> ADP + dUTP (R02331, EC 2.7.4.6). Catalysed by nucleoside-diphosphate kinase: ndk.
3) dUTP => dUMP. dUTP + H2O <=> dUMP + Diphosphate (R02100, EC 3.6.1.23). Catalysed by dUTP diphosphatase: dut (ABDB74_13105).
4) dUMP => dTMP. dUMP + 5,10-Methylenetetrahydrofolate <=> Dihydrofolate + dTMP (R02101, EC 2.1.1.45). Catalysed by thymidylate synthase: ABDB74_14865. Alternatively: 5,10-Methylenetetrahydrofolate + dUMP + NADPH + H+ <=> Tetrahydrofolate + dTMP + NADP+ (R06613, EC 2.1.1.148). Catalysed by thymidylate synthase (FAD): thyX (ABDB74_14870).
5) dTMP => dTDP. ATP + dTMP <=> ADP + dTDP (R02094, EC 2.7.4.9). Catalysed by dTMP kinase: tmk (ABDB74_02395).
6) dTDP <=> dTTP. ATP + dTDP <=> ADP + dTTP (R02093, EC 2.7.4.6). Catalysed by nucleoside-diphosphate kinase: ndk.

Guanine ribonucleotide biosynthesis, IMP => GDP,GTP (module M00050, partly present):
1) IMP => Xanthosine 5'-phosphate. Reaction R01130.
2) Xanthosine 5'-phosphate => GMP. ATP + Xanthosine 5'-phosphate + Ammonia <=> AMP + Diphosphate + GMP (R01230, EC 6.3.5.2). Catalysed by GMP synthase (glutamine-hydrolysing): guaA (ABDB74_17790). Alternatively: ATP + Xanthosine 5'-phosphate + L-Glutamine + H2O <=> AMP + Diphosphate + GMP + L-Glutamate (R01231, EC 6.3.5.2). Catalysed by GMP synthase (glutamine-hydrolysing): guaA.
3) GMP <=> GDP. ATP + GMP <=> ADP + GDP (R00332, EC 2.7.4.8). Catalysed by guanylate kinase: gmk (ABDB74_08635).
4) GDP <=> GTP. ATP + GDP <=> ADP + GTP (R00330, EC 2.7.4.6). Catalysed by nucleoside-diphosphate kinase: ndk.

Deoxyribonucleotide biosynthesis, ADP/GDP/CDP/UDP => dATP/dGTP/dCTP/dUTP (module M00053, partly present):
1) ADP => dADP. Reaction R02017.
2) dADP <=> dATP. ATP + dADP <=> ADP + dATP (R01137, EC 2.7.4.6). Catalysed by nucleoside-diphosphate kinase: ndk.
3) New starting compound: GDP => dGDP. Reaction R02019.
4) dGDP <=> dGTP. ATP + dGDP <=> ADP + dGTP (R01857, EC 2.7.4.6). Catalysed by nucleoside-diphosphate kinase: ndk.
5) New starting compound: CDP => dCDP. Reaction R02024.
6) dCDP <=> dCTP. ATP + dCDP <=> ADP + dCTP (R02326, EC 2.7.4.6). Catalysed by nucleoside-diphosphate kinase: ndk.
7) New starting compound: UDP <=> dUDP. Reaction R02018.
8) dUDP <=> dUTP. Reaction R02331 (ndk), as in step 2 of module M00938.

Pyrimidine ribonucleotide biosynthesis, UMP => UDP/UTP,CDP/CTP (module M00052, partly present):
1) UMP <=> UDP. ATP + UMP <=> ADP + UDP (R00158, EC 2.7.4.22). Catalysed by uridylate kinase: pyrH (ABDB74_15110).
2) UDP <=> UTP. ATP + UDP <=> ADP + UTP (R00156, EC 2.7.4.6). Catalysed by nucleoside-diphosphate kinase: ndk.
3) UTP => CTP. Reaction R00571 or R00573.
4) CTP <=> CDP. ATP + CDP <=> ADP + CTP (R00570, EC 2.7.4.6). Catalysed by nucleoside-diphosphate kinase: ndk.

Further reactions:
* Adenosine => Inosine. Adenosine + H2O <=> Inosine + Ammonia (R01560, EC 3.5.4.4). Catalysed by purine-nucleoside/S-methyl-5'-thioadenosine phosphorylase / adenosine deaminase: pgeF (ABDB74_07925).
* Inosine <=> Hypoxanthine. Inosine + Orthophosphate <=> Hypoxanthine + alpha-D-Ribose 1-phosphate (R01863, EC 2.4.2.1). Catalysed by purine-nucleoside phosphorylase: ABDB74_17480; purine-nucleoside/S-methyl-5'-thioadenosine phosphorylase / adenosine deaminase: pgeF.
* Guanosine <=> Guanine. Guanosine + Orthophosphate <=> Guanine + alpha-D-Ribose 1-phosphate (R02147, EC 2.4.2.1). Catalysed by purine-nucleoside phosphorylase: ABDB74_17480; purine-nucleoside/S-methyl-5'-thioadenosine phosphorylase / adenosine deaminase: pgeF.
* Hypoxanthine => IMP. IMP + Diphosphate <=> Hypoxanthine + 5-Phospho-alpha-D-ribose 1-diphosphate (R01132, EC 2.4.2.8). Catalysed by hypoxanthine phosphoribosyltransferase: hpt (ABDB74_02430).
* Deoxyguanosine <=> Guanine. Deoxyguanosine + Orthophosphate <=> Guanine + 2-Deoxy-D-ribose 1-phosphate (R01969, EC 2.4.2.1). Catalysed by purine-nucleoside phosphorylase: ABDB74_17480.
* Guanine => GMP. GMP + Diphosphate <=> Guanine + 5-Phospho-alpha-D-ribose 1-diphosphate (R01229, EC 2.4.2.8). Catalysed by hypoxanthine phosphoribosyltransferase: hpt.
* dGMP <=> dGDP. ATP + dGMP <=> ADP + dGDP (R02090, EC 2.7.4.8). Catalysed by guanylate kinase: gmk.
* Uracil => UMP. UMP + Diphosphate <=> Uracil + 5-Phospho-alpha-D-ribose 1-diphosphate (R00966, EC 2.4.2.9). Catalysed by uracil phosphoribosyltransferase: upp (ABDB74_17500); pyrimidine operon attenuation protein / uracil phosphoribosyltransferase: pyrR (ABDB74_08585).
* CMP <=> CDP. ATP + CMP <=> ADP + CDP (R00512, EC 2.7.4.25). Catalysed by CMP/dCMP kinase: cmk (ABDB74_09400).
* dUMP => dUDP. ATP + dUMP <=> ADP + dUDP (R02098, EC 2.7.4.9). Catalysed by dTMP kinase: tmk.
* Deoxyuridine => dUMP. ATP + Deoxyuridine <=> ADP + dUMP (R02099, EC 2.7.1.21). Catalysed by thymidine kinase: ABDB74_09700.
* dCMP <=> dCDP. ATP + dCMP <=> ADP + dCDP (R01665, EC 2.7.4.25). Catalysed by CMP/dCMP kinase: cmk.
* dCTP => dUTP. dCTP + H2O <=> dUTP + Ammonia (R02325, EC 3.5.4.13). Catalysed by dCTP deaminase: dcd (ABDB74_19285).
* Thymidine => dTMP. ATP + Thymidine <=> ADP + dTMP (R01567, EC 2.7.1.21). Catalysed by thymidine kinase: ABDB74_09700.
* Thymidine <=> Thymine. Thymidine + Orthophosphate <=> Thymine + 2-Deoxy-D-ribose 1-phosphate (R01570, EC 2.4.2.4). Catalysed by thymidine phosphorylase: ABDB74_17560.
* Adenosine <=> Adenine. Adenosine + Orthophosphate <=> Adenine + alpha-D-Ribose 1-phosphate (R01561, EC 2.4.2.1). Catalysed by purine-nucleoside phosphorylase: ABDB74_17480; purine-nucleoside/S-methyl-5'-thioadenosine phosphorylase / adenosine deaminase: pgeF.
* Xanthine => Xanthosine 5'-phosphate. Xanthosine 5'-phosphate + Diphosphate <=> Xanthine + 5-Phospho-alpha-D-ribose 1-diphosphate (R02142, EC 2.4.2.8). Catalysed by hypoxanthine phosphoribosyltransferase: hpt.
* Xanthosine <=> Xanthine. Xanthosine + Orthophosphate <=> Xanthine + alpha-D-Ribose 1-phosphate (R02297, EC 2.4.2.1). Catalysed by purine-nucleoside phosphorylase: ABDB74_17480.
* XTP => Xanthosine 5'-phosphate. XTP + H2O <=> Xanthosine 5'-phosphate + Diphosphate (R02720, EC 3.6.1.66). Catalysed by XTP/dITP diphosphohydrolase: rdgB (ABDB74_05225).
* dIDP <=> dITP. ATP + dIDP <=> ADP + dITP (R03530, EC 2.7.4.6). Catalysed by nucleoside-diphosphate kinase: ndk.
* dITP => 2'-Deoxyinosine 5'-phosphate. dITP + H2O <=> 2'-Deoxyinosine 5'-phosphate + Diphosphate (R03531, EC 3.6.1.66). Catalysed by XTP/dITP diphosphohydrolase: rdgB.
* Deoxyinosine <=> Hypoxanthine. Deoxyinosine + Orthophosphate <=> Hypoxanthine + 2-Deoxy-D-ribose 1-phosphate (R02748, EC 2.4.2.1). Catalysed by purine-nucleoside phosphorylase: ABDB74_17480.
* IDP <=> ITP. ATP + IDP <=> ADP + ITP (R00722, EC 2.7.4.6). Catalysed by nucleoside-diphosphate kinase: ndk.
* Deoxyadenosine <=> Adenine. Deoxyadenosine + Orthophosphate <=> Adenine + 2-Deoxy-D-ribose 1-phosphate (R02557, EC 2.4.2.1). Catalysed by purine-nucleoside phosphorylase: ABDB74_17480.

Modules complete in this genome:
* Adenine ribonucleotide biosynthesis, IMP => ADP,ATP (M00049)
